A KEGG organism pathway
Organism: Pseudomonas sp. KUIN-1 (Prokaryotes > Bacteria > other Gammaproteobacteria > Pseudomonas)
Genes are placed on KEGG's reference pathway by orthology. The organism may not use every step.

## Reactions
- Methylphosphonate => alpha-D-Ribose 1-methylphosphonate 5-triphosphate. ATP + Methylphosphonate <=> alpha-D-Ribose 1-methylphosphonate 5-triphosphate + Adenine (R10185, EC 2.7.8.37). Catalysed by alpha-D-ribose 1-methylphosphonate 5-triphosphate synthase subunit PhnL: KUIN1_22540; alpha-D-ribose 1-methylphosphonate 5-triphosphate synthase subunit PhnI: KUIN1_22510; alpha-D-ribose 1-methylphosphonate 5-triphosphate synthase subunit PhnH: phnH (KUIN1_22500); alpha-D-ribose 1-methylphosphonate 5-triphosphate synthase subunit PhnG: KUIN1_22490.
- alpha-D-Ribose 1-methylphosphonate 5-triphosphate => alpha-D-Ribose 1-methylphosphonate 5-phosphate. alpha-D-Ribose 1-methylphosphonate 5-triphosphate + H2O <=> alpha-D-Ribose 1-methylphosphonate 5-phosphate + Diphosphate (R10186, EC 3.6.1.63). Catalysed by alpha-D-ribose 1-methylphosphonate 5-triphosphate diphosphatase: KUIN1_22550.
- alpha-D-Ribose 1-methylphosphonate 5-phosphate => Methane + alpha-D-Ribose 1,2-cyclic phosphate 5-phosphate. alpha-D-Ribose 1-methylphosphonate 5-phosphate + S-Adenosyl-L-methionine + Reduced acceptor <=> alpha-D-Ribose 1,2-cyclic phosphate 5-phosphate + Methane + L-Methionine + 5'-Deoxyadenosine + Acceptor (R10204, EC 4.7.1.1). Catalysed by alpha-D-ribose 1-methylphosphonate 5-phosphate C-P lyase: KUIN1_22520.
- alpha-D-Ribose 1,2-cyclic phosphate 5-phosphate => D-Ribose 1,5-bisphosphate. alpha-D-Ribose 1,2-cyclic phosphate 5-phosphate + H2O <=> D-Ribose 1,5-bisphosphate (R10205, EC 3.1.4.55). Catalysed by phosphoribosyl 1,2-cyclic phosphate phosphodiesterase: phnP (KUIN1_22570).

The pathway described above: Phosphonate and phosphinate metabolism - Pseudomonas sp. KUIN-1
KEGG pathway psku00440
Class: Metabolism > Metabolism of other amino acids
